One subsystem of AGORA 1.03 Bacteroides dorei DSM 17855, a genome-scale metabolic model of Bacteroides dorei DSM 17855: 14 reactions and 8 genes.

- D-Erythrose 4-phosphate + H2O + NAD+ <-> 4-Phospho-D-erythronate + 2 H+ + NADH in the cytosol. Erythrose 4-phosphate dehydrogenase (EC 1.2.1.72), encoded by 483217.6.peg.1413.
- 4-Phospho-D-erythronate + NAD+ <-> H+ + NADH + 2-Oxo-3-hydroxy-4-phosphobutanoate in the cytosol. Erythronate 4-phosphate (4per) dehydrogenase (EC 1.1.1.290), encoded by 483217.6.peg.1934.
- L-glutamate(1-) + 2-Oxo-3-hydroxy-4-phosphobutanoate <-> 2-Oxoglutarate + O-Phospho-4-hydroxy-L-threonine in the cytosol. O-Phospho-4-hydroxy-L-threonine:2-oxoglutarate aminotransferase (EC 2.6.1.52), encoded by 483217.6.peg.2478.
- H2O + O-Phospho-4-hydroxy-L-threonine -> 4-Hydroxy-L-threonine + phosphate in the cytosol. 4-Hydroxy-L-threonine synthase (EC 4.2.3, 4.2.3.1), encoded by 483217.6.peg.3263.
- 1-deoxy-D-xylulose 5-phosphate + NAD+ + O-Phospho-4-hydroxy-L-threonine -> CO2 + 2 H2O + H+ + NADH + Pyridoxine 5-phosphate + phosphate in the cytosol. Pyridoxine 5-phosphate synthase, encoded by 483217.6.peg.1149.
- O2 + Pyridoxine 5-phosphate -> Hydrogen peroxide + Pyridoxal 5-phosphate in the cytosol. Pyridoxine 5-Phosphate Oxidase, encoded by 483217.6.peg.2985.
- NAD+ + Pyridoxine 5-phosphate -> H+ + NADH + Pyridoxal 5-phosphate in the cytosol. pyridoxine 5-phosphate oxidase (anaerboic, encoded by 483217.6.peg.2985.
- NAD+ + O-Phospho-4-hydroxy-L-threonine <-> 2-Amino-3-oxo-4-phosphonooxybutyrate + H+ + NADH in the cytosol. NAD-dependent threonine 4-phosphate dehydrogenase, encoded by 483217.6.peg.3874.
- 2-Amino-3-oxo-4-phosphonooxybutyrate + H+ -> 3-Amino-2-oxopropyl phosphate + CO2 in the cytosol. 4-hydroxythreonine-4-phosphate dehydrogenase, no gene assigned.
- 3-Amino-2-oxopropyl phosphate + 1-deoxy-D-xylulose 5-phosphate -> 2 H2O + H+ + Pyridoxine 5-phosphate + phosphate in the cytosol. pyridoxine 5-phosphate synthase, encoded by 483217.6.peg.1149.
- ATP + Pyridoxamine -> ADP + H+ + Pyridoxamine 5-phosphate in the cytosol. Pyridoxamine Kinase (EC 2.7.1.35), encoded by 483217.6.peg.4314.
- H2O + O2 + Pyridoxamine 5-phosphate -> Hydrogen peroxide + Ammonium + Pyridoxal 5-phosphate in the cytosol. Pyridoxamine 5-Phosphate Oxidase, encoded by 483217.6.peg.2985.
- ATP + Pyridoxal -> ADP + H+ + Pyridoxal 5-phosphate in the cytosol. Pyridoxal Kinase (EC 2.7.1.35), encoded by 483217.6.peg.4314.
- ATP + Pyridoxine -> ADP + H+ + Pyridoxine 5-phosphate in the cytosol. Pyridoxine Kinase (EC 2.7.1.35), encoded by 483217.6.peg.4314.

Subsystem: Vitamin B6 metabolism